Cardiolipin Biosynthesis CL(20:3(11Z,14Z,17Z)/18:4(6Z,9Z,12Z,15Z)/20:4(5Z,8Z,11Z,14Z)/22:5(7Z,10Z,13Z,16Z,19Z)) (SMP0707254)

Organism: Rattus norvegicus
Category: Metabolite Pathway / Metabolic

Description
Cardiolipin (CL) is an important component of the inner mitochondrial membrane where it constitutes about 20% of the total lipid composition. It is essential for the optimal function of numerous enzymes that are involved in mitochondrial energy metabolism (Wikipedia). Cardiolipin biosynthesis occurs mainly in the mitochondria, but there also exists an alternative synthesis route for CDP-diacylglycerol that takes place in the endoplasmic reticulum. This second route may supplement this pathway. All membrane-localized enzymes are coloured dark green in the image. First, dihydroxyacetone phosphate (or glycerone phosphate) from glycolysis is used by the cytosolic enzyme glycerol-3-phosphate dehydrogenase [NAD(+)] to synthesize sn-glycerol 3-phosphate. Second, the mitochondrial outer membrane enzyme glycerol-3-phosphate acyltransferase esterifies an acyl-group to the sn-1 position of sn-glycerol 3-phosphate to form 1-acyl-sn-glycerol 3-phosphate (lysophosphatidic acid or LPA). Third, the enzyme 1-acyl-sn-glycerol-3-phosphate acyltransferase converts LPA into phosphatidic acid (PA or 1,2-diacyl-sn-glycerol 3-phosphate) by esterifying an acyl-group to the sn-2 position of the glycerol backbone. PA is then transferred to the inner mitochondrial membrane to continue cardiolipin synthesis. Fourth, magnesium-dependent phosphatidate cytidylyltransferase catalyzes the conversion of PA into CDP-diacylglycerol. Fifth, CDP-diacylglycerol--glycerol-3-phosphate 3-phosphatidyltransferase synthesizes phosphatidylglycerophosphate (PGP). Sixth, phosphatidylglycerophosphatase and protein-tyrosine phosphatase dephosphorylates PGP to form phosphatidylglycerol (PG). Last, cardiolipin synthase catalyzes the synthesis of cardiolipin by transferring a phosphatidyl group from a second CDP-diacylglycerol to PG. It requires a divalent metal cation cofactor.

References
PMID 15057822, PMID 22673903, PMID 15489334, PMID 15632090